One subsystem of Allomuricauda_algicola (AuReMe/HoloInteract), a genome-scale metabolic model of Flagellimonas algicola: 6 reactions and 8 genes.

- (R)-methylmalonyl-CoA ⇌ (S)-methylmalonyl-CoA in the cytosol. methylmalonyl-CoA epimerase, encoded by FGG15_RS13165.
- ATP + propanoyl-CoA + hydrogencarbonate ⇌ H+ + (S)-methylmalonyl-CoA + phosphate + ADP in the cytosol. acyl-CoA carboxylase subunit beta, encoded by FGG15_RS05885.
- (R)-methylmalonyl-CoA ⇌ succinyl-CoA in the cytosol. methylmalonyl-CoA mutase subunit beta, encoded by (FGG15_RS05915) or (FGG15_RS05910).
- hydrogencarbonate + H+ ⇌ CO2 + H2O in the cytosol. carbonate dehydratase, encoded by FGG15_RS13790.
- hydrogencarbonate + a [biotin carboxyl-carrier-protein dimer]-N6-biotinyl-L-lysine + ATP → phosphate + a [carboxyl-carrier protein dimer]-N6-carboxybiotinyl-L-lysine + ADP + H+ in the cytosol. acetyl-CoA carboxylase biotin carboxylase subunit, encoded by (FGG15_RS13580) or (FGG15_RS05890).
- acetyl-CoA + a [carboxyl-carrier protein dimer]-N6-carboxybiotinyl-L-lysine → malonyl-CoA + a [biotin carboxyl-carrier-protein dimer]-N6-biotinyl-L-lysine in the cytosol. acetyl-CoA carboxylase, carboxyltransferase subunit beta, encoded by FGG15_RS16750.

Subsystem: 3-hydroxypropanoate cycle